Pathway: Metabolic pathways - Haliangium ochraceum (part 1 of 8)
KEGG pathway hoh01100
Organism: Haliangium ochraceum (Prokaryotes > Bacteria > Myxococcota > Haliangium)
Genes are placed on KEGG's reference pathway by orthology. The organism may not use every step.
Class: Pathway map

Fatty acid biosynthesis, elongation (module M00083, complete in this genome):
1. Acetyl-[acyl-carrier protein] + Malonyl-[acyl-carrier protein] <=> Acetoacetyl-[acp]. Acetyl-[acyl-carrier protein] + Malonyl-[acyl-carrier protein] <=> Acetoacetyl-[acp] + CO2 + Acyl-carrier protein (R04355, EC 2.3.1.179). Catalysed by 3-oxoacyl-[acyl-carrier-protein] synthase II: Hoch_5649.
2. Acetoacetyl-[acp] <=> (3R)-3-Hydroxybutanoyl-[acyl-carrier protein]. (3R)-3-Hydroxybutanoyl-[acyl-carrier protein] + NADP+ <=> Acetoacetyl-[acp] + NADPH + H+ (R04533, EC 1.1.1.100). Catalysed by 3-oxoacyl-[acyl-carrier protein] reductase: Hoch_0481, Hoch_5030, Hoch_5197, Hoch_5651.
3. (3R)-3-Hydroxybutanoyl-[acyl-carrier protein] <=> But-2-enoyl-[acyl-carrier protein]. (3R)-3-Hydroxybutanoyl-[acyl-carrier protein] <=> But-2-enoyl-[acyl-carrier protein] + H2O (R04428, EC 4.2.1.59). Catalysed by 3-hydroxyacyl-[acyl-carrier-protein] dehydratase: Hoch_3970.
4. But-2-enoyl-[acyl-carrier protein] <=> Butyryl-[acp]. Butyryl-[acp] + NAD+ <=> But-2-enoyl-[acyl-carrier protein] + NADH + H+ (R04429, EC 1.3.1.9). Catalysed by enoyl-[acyl-carrier protein] reductase I: Hoch_4907. Alternatively: Butyryl-[acp] + NADP+ <=> But-2-enoyl-[acyl-carrier protein] + NADPH + H+ (R04430, EC 1.3.1.10). Catalysed by enoyl-[acyl-carrier protein] reductase I: Hoch_4907.
5. Butyryl-[acp] + Malonyl-[acyl-carrier protein] <=> 3-Oxohexanoyl-[acp]. Butyryl-[acp] + Malonyl-[acyl-carrier protein] <=> 3-Oxohexanoyl-[acp] + CO2 + Acyl-carrier protein (R04952, EC 2.3.1.179). Catalysed by 3-oxoacyl-[acyl-carrier-protein] synthase II: Hoch_5649.
6. 3-Oxohexanoyl-[acp] <=> (3R)-3-Hydroxyhexanoyl-[acyl-carrier protein]. (3R)-3-Hydroxyhexanoyl-[acyl-carrier protein] + NADP+ <=> 3-Oxohexanoyl-[acp] + NADPH + H+ (R04953, EC 1.1.1.100). Catalysed by 3-oxoacyl-[acyl-carrier protein] reductase: Hoch_0481, Hoch_5030, Hoch_5197, Hoch_5651.
7. (3R)-3-Hydroxyhexanoyl-[acyl-carrier protein] <=> trans-Hex-2-enoyl-[acp]. (3R)-3-Hydroxyhexanoyl-[acyl-carrier protein] <=> trans-Hex-2-enoyl-[acp] + H2O (R04954, EC 4.2.1.59). Catalysed by 3-hydroxyacyl-[acyl-carrier-protein] dehydratase: Hoch_3970.
8. trans-Hex-2-enoyl-[acp] <=> Hexanoyl-[acp]. Hexanoyl-[acp] + NAD+ <=> trans-Hex-2-enoyl-[acp] + NADH + H+ (R04955, EC 1.3.1.9). Catalysed by enoyl-[acyl-carrier protein] reductase I: Hoch_4907. Alternatively: Hexanoyl-[acp] + NADP+ <=> trans-Hex-2-enoyl-[acp] + NADPH + H+ (R04956, EC 1.3.1.10). Catalysed by enoyl-[acyl-carrier protein] reductase I: Hoch_4907.
9. Hexanoyl-[acp] + Malonyl-[acyl-carrier protein] <=> 3-Oxooctanoyl-[acp]. Hexanoyl-[acp] + Malonyl-[acyl-carrier protein] <=> 3-Oxooctanoyl-[acp] + CO2 + Acyl-carrier protein (R04957, EC 2.3.1.179). Catalysed by 3-oxoacyl-[acyl-carrier-protein] synthase II: Hoch_5649.
10. 3-Oxooctanoyl-[acp] <=> (3R)-3-Hydroxyoctanoyl-[acyl-carrier protein]. (3R)-3-Hydroxyoctanoyl-[acyl-carrier protein] + NADP+ <=> 3-Oxooctanoyl-[acp] + NADPH + H+ (R04536, EC 1.1.1.100). Catalysed by 3-oxoacyl-[acyl-carrier protein] reductase: Hoch_0481, Hoch_5030, Hoch_5197, Hoch_5651.
11. (3R)-3-Hydroxyoctanoyl-[acyl-carrier protein] <=> trans-Oct-2-enoyl-[acp]. (3R)-3-Hydroxyoctanoyl-[acyl-carrier protein] <=> trans-Oct-2-enoyl-[acp] + H2O (R04537, EC 4.2.1.59). Catalysed by 3-hydroxyacyl-[acyl-carrier-protein] dehydratase: Hoch_3970.
12. trans-Oct-2-enoyl-[acp] <=> Octanoyl-[acp]. Octanoyl-[acp] + NAD+ <=> trans-Oct-2-enoyl-[acp] + NADH + H+ (R04958, EC 1.3.1.9). Catalysed by enoyl-[acyl-carrier protein] reductase I: Hoch_4907. Alternatively: Octanoyl-[acp] + NADP+ <=> trans-Oct-2-enoyl-[acp] + NADPH + H+ (R04959, EC 1.3.1.10). Catalysed by enoyl-[acyl-carrier protein] reductase I: Hoch_4907.
13. Octanoyl-[acp] + Malonyl-[acyl-carrier protein] <=> 3-Oxodecanoyl-[acp]. Octanoyl-[acp] + Malonyl-[acyl-carrier protein] <=> 3-Oxodecanoyl-[acp] + CO2 + Acyl-carrier protein (R04960, EC 2.3.1.179). Catalysed by 3-oxoacyl-[acyl-carrier-protein] synthase II: Hoch_5649.
14. 3-Oxodecanoyl-[acp] <=> (3R)-3-Hydroxydecanoyl-[acyl-carrier protein]. (3R)-3-Hydroxydecanoyl-[acyl-carrier protein] + NADP+ <=> 3-Oxodecanoyl-[acp] + NADPH (R04534, EC 1.1.1.100). Catalysed by 3-oxoacyl-[acyl-carrier protein] reductase: Hoch_0481, Hoch_5030, Hoch_5197, Hoch_5651.
15. (3R)-3-Hydroxydecanoyl-[acyl-carrier protein] <=> trans-Dec-2-enoyl-[acp]. (3R)-3-Hydroxydecanoyl-[acyl-carrier protein] <=> trans-Dec-2-enoyl-[acp] + H2O (R04535, EC 4.2.1.59). Catalysed by 3-hydroxyacyl-[acyl-carrier-protein] dehydratase: Hoch_3970.
16. trans-Dec-2-enoyl-[acp] <=> Decanoyl-[acp]. Decanoyl-[acp] + NAD+ <=> trans-Dec-2-enoyl-[acp] + NADH + H+ (R04961, EC 1.3.1.9). Catalysed by enoyl-[acyl-carrier protein] reductase I: Hoch_4907. Alternatively: Decanoyl-[acp] + NADP+ <=> trans-Dec-2-enoyl-[acp] + NADPH + H+ (R04962, EC 1.3.1.10). Catalysed by enoyl-[acyl-carrier protein] reductase I: Hoch_4907.
17. Decanoyl-[acp] + Malonyl-[acyl-carrier protein] <=> 3-Oxododecanoyl-[acp]. Decanoyl-[acp] + Malonyl-[acyl-carrier protein] <=> 3-Oxododecanoyl-[acp] + CO2 + Acyl-carrier protein (R04963, EC 2.3.1.179). Catalysed by 3-oxoacyl-[acyl-carrier-protein] synthase II: Hoch_5649.
18. 3-Oxododecanoyl-[acp] <=> (3R)-3-Hydroxydodecanoyl-[acyl-carrier protein]. (3R)-3-Hydroxydodecanoyl-[acyl-carrier protein] + NADP+ <=> 3-Oxododecanoyl-[acp] + NADPH + H+ (R04964, EC 1.1.1.100). Catalysed by 3-oxoacyl-[acyl-carrier protein] reductase: Hoch_0481, Hoch_5030, Hoch_5197, Hoch_5651.
19. (3R)-3-Hydroxydodecanoyl-[acyl-carrier protein] <=> trans-Dodec-2-enoyl-[acp]. (3R)-3-Hydroxydodecanoyl-[acyl-carrier protein] <=> trans-Dodec-2-enoyl-[acp] + H2O (R04965, EC 4.2.1.59). Catalysed by 3-hydroxyacyl-[acyl-carrier-protein] dehydratase: Hoch_3970.
20. trans-Dodec-2-enoyl-[acp] <=> Dodecanoyl-[acyl-carrier protein]. Dodecanoyl-[acyl-carrier protein] + NAD+ <=> trans-Dodec-2-enoyl-[acp] + NADH + H+ (R04724, EC 1.3.1.9). Catalysed by enoyl-[acyl-carrier protein] reductase I: Hoch_4907. Alternatively: Dodecanoyl-[acyl-carrier protein] + NADP+ <=> trans-Dodec-2-enoyl-[acp] + NADPH + H+ (R04725, EC 1.3.1.10). Catalysed by enoyl-[acyl-carrier protein] reductase I: Hoch_4907.
21. Dodecanoyl-[acyl-carrier protein] + Malonyl-[acyl-carrier protein] <=> 3-Oxotetradecanoyl-[acp]. Dodecanoyl-[acyl-carrier protein] + Malonyl-[acyl-carrier protein] <=> 3-Oxotetradecanoyl-[acp] + CO2 + Acyl-carrier protein (R04726, EC 2.3.1.179). Catalysed by 3-oxoacyl-[acyl-carrier-protein] synthase II: Hoch_5649.
22. 3-Oxotetradecanoyl-[acp] <=> (3R)-3-Hydroxytetradecanoyl-[acyl-carrier protein]. (3R)-3-Hydroxytetradecanoyl-[acyl-carrier protein] + NADP+ <=> 3-Oxotetradecanoyl-[acp] + NADPH + H+ (R04566, EC 1.1.1.100). Catalysed by 3-oxoacyl-[acyl-carrier protein] reductase: Hoch_0481, Hoch_5030, Hoch_5197, Hoch_5651.
23. (3R)-3-Hydroxytetradecanoyl-[acyl-carrier protein] <=> trans-Tetradec-2-enoyl-[acp]. (3R)-3-Hydroxytetradecanoyl-[acyl-carrier protein] <=> trans-Tetradec-2-enoyl-[acp] + H2O (R04568, EC 4.2.1.59). Catalysed by 3-hydroxyacyl-[acyl-carrier-protein] dehydratase: Hoch_3970.
24. trans-Tetradec-2-enoyl-[acp] <=> Tetradecanoyl-[acp]. Tetradecanoyl-[acp] + NAD+ <=> trans-Tetradec-2-enoyl-[acp] + NADH + H+ (R04966, EC 1.3.1.9). Catalysed by enoyl-[acyl-carrier protein] reductase I: Hoch_4907. Alternatively: Tetradecanoyl-[acp] + NADP+ <=> trans-Tetradec-2-enoyl-[acp] + NADPH + H+ (R04967, EC 1.3.1.10). Catalysed by enoyl-[acyl-carrier protein] reductase I: Hoch_4907.
25. Tetradecanoyl-[acp] + Malonyl-[acyl-carrier protein] <=> 3-Oxohexadecanoyl-[acp]. Tetradecanoyl-[acp] + Malonyl-[acyl-carrier protein] <=> 3-Oxohexadecanoyl-[acp] + CO2 + Acyl-carrier protein (R04968, EC 2.3.1.179). Catalysed by 3-oxoacyl-[acyl-carrier-protein] synthase II: Hoch_5649.
26. 3-Oxohexadecanoyl-[acp] <=> (3R)-3-Hydroxypalmitoyl-[acyl-carrier protein]. (3R)-3-Hydroxypalmitoyl-[acyl-carrier protein] + NADP+ <=> 3-Oxohexadecanoyl-[acp] + NADPH + H+ (R04543, EC 1.1.1.100). Catalysed by 3-oxoacyl-[acyl-carrier protein] reductase: Hoch_0481, Hoch_5030, Hoch_5197, Hoch_5651.
27. (3R)-3-Hydroxypalmitoyl-[acyl-carrier protein] <=> trans-Hexadec-2-enoyl-[acp]. (3R)-3-Hydroxypalmitoyl-[acyl-carrier protein] <=> trans-Hexadec-2-enoyl-[acp] + H2O (R04544, EC 4.2.1.59). Catalysed by 3-hydroxyacyl-[acyl-carrier-protein] dehydratase: Hoch_3970.
28. trans-Hexadec-2-enoyl-[acp] <=> Hexadecanoyl-[acp]. Hexadecanoyl-[acp] + NAD+ <=> trans-Hexadec-2-enoyl-[acp] + NADH + H+ (R04969, EC 1.3.1.9). Catalysed by enoyl-[acyl-carrier protein] reductase I: Hoch_4907. Alternatively: Hexadecanoyl-[acp] + NADP+ <=> trans-Hexadec-2-enoyl-[acp] + NADPH + H+ (R04970, EC 1.3.1.10). Catalysed by enoyl-[acyl-carrier protein] reductase I: Hoch_4907.

beta-Oxidation (module M00087, complete in this genome):
1. Palmitoyl-CoA <=> trans-Hexadec-2-enoyl-CoA. Palmitoyl-CoA + FAD <=> trans-Hexadec-2-enoyl-CoA + FADH2 (R01279, EC 1.3.8.7, 1.3.8.8). Catalysed by acyl-CoA dehydrogenase: Hoch_1654, Hoch_3365, Hoch_4197, Hoch_5486; long-chain-acyl-CoA dehydrogenase: Hoch_1659.
2. trans-Hexadec-2-enoyl-CoA <=> (S)-3-Hydroxyhexadecanoyl-CoA. (S)-3-Hydroxyhexadecanoyl-CoA <=> trans-Hexadec-2-enoyl-CoA + H2O (R04738, EC 4.2.1.17). Catalysed by 3-hydroxyacyl-CoA dehydrogenase / enoyl-CoA hydratase / 3-hydroxybutyryl-CoA epimerase: Hoch_1658, Hoch_3456; 3-hydroxyacyl-CoA dehydrogenase / enoyl-CoA hydratase / 3-hydroxybutyryl-CoA epimerase / enoyl-CoA isomerase: Hoch_1660.
3. (S)-3-Hydroxyhexadecanoyl-CoA <=> 3-Oxopalmitoyl-CoA. (S)-3-Hydroxyhexadecanoyl-CoA + NAD+ <=> 3-Oxopalmitoyl-CoA + NADH + H+ (R04737, EC 1.1.1.35). Catalysed by 3-hydroxyacyl-CoA dehydrogenase / enoyl-CoA hydratase / 3-hydroxybutyryl-CoA epimerase: Hoch_1658, Hoch_3456; 3-hydroxyacyl-CoA dehydrogenase / enoyl-CoA hydratase / 3-hydroxybutyryl-CoA epimerase / enoyl-CoA isomerase: Hoch_1660; 3-hydroxyacyl-CoA dehydrogenase: Hoch_2339, Hoch_6697.
4. 3-Oxopalmitoyl-CoA <=> Tetradecanoyl-CoA + Acetyl-CoA. Tetradecanoyl-CoA + Acetyl-CoA <=> CoA + 3-Oxopalmitoyl-CoA (R03991, EC 2.3.1.16). Catalysed by acetyl-CoA acyltransferase: Hoch_3455, Hoch_6698.
5. Tetradecanoyl-CoA <=> trans-Tetradec-2-enoyl-CoA. Tetradecanoyl-CoA + FAD <=> trans-Tetradec-2-enoyl-CoA + FADH2 (R03990, EC 1.3.8.7, 1.3.8.8). Catalysed by acyl-CoA dehydrogenase: Hoch_1654, Hoch_3365, Hoch_4197, Hoch_5486; long-chain-acyl-CoA dehydrogenase: Hoch_1659.
6. trans-Tetradec-2-enoyl-CoA <=> (S)-3-Hydroxytetradecanoyl-CoA. (S)-3-Hydroxytetradecanoyl-CoA <=> trans-Tetradec-2-enoyl-CoA + H2O (R04740, EC 4.2.1.17). Catalysed by 3-hydroxyacyl-CoA dehydrogenase / enoyl-CoA hydratase / 3-hydroxybutyryl-CoA epimerase: Hoch_1658, Hoch_3456; 3-hydroxyacyl-CoA dehydrogenase / enoyl-CoA hydratase / 3-hydroxybutyryl-CoA epimerase / enoyl-CoA isomerase: Hoch_1660.
7. (S)-3-Hydroxytetradecanoyl-CoA <=> 3-Oxotetradecanoyl-CoA. (S)-3-Hydroxytetradecanoyl-CoA + NAD+ <=> 3-Oxotetradecanoyl-CoA + NADH (R04739, EC 1.1.1.35). Catalysed by 3-hydroxyacyl-CoA dehydrogenase / enoyl-CoA hydratase / 3-hydroxybutyryl-CoA epimerase: Hoch_1658, Hoch_3456; 3-hydroxyacyl-CoA dehydrogenase / enoyl-CoA hydratase / 3-hydroxybutyryl-CoA epimerase / enoyl-CoA isomerase: Hoch_1660; 3-hydroxyacyl-CoA dehydrogenase: Hoch_2339, Hoch_6697.
8. 3-Oxotetradecanoyl-CoA <=> Lauroyl-CoA + Acetyl-CoA. Lauroyl-CoA + Acetyl-CoA <=> CoA + 3-Oxotetradecanoyl-CoA (R03858, EC 2.3.1.16). Catalysed by acetyl-CoA acyltransferase: Hoch_3455, Hoch_6698.
9. Lauroyl-CoA <=> 2-trans-Dodecenoyl-CoA. Lauroyl-CoA + FAD <=> 2-trans-Dodecenoyl-CoA + FADH2 (R03857, EC 1.3.8.7, 1.3.8.8). Catalysed by acyl-CoA dehydrogenase: Hoch_1654, Hoch_3365, Hoch_4197, Hoch_5486; long-chain-acyl-CoA dehydrogenase: Hoch_1659.
10. 2-trans-Dodecenoyl-CoA <=> (S)-3-Hydroxydodecanoyl-CoA. (S)-3-Hydroxydodecanoyl-CoA <=> 2-trans-Dodecenoyl-CoA + H2O (R04170, EC 4.2.1.17). Catalysed by 3-hydroxyacyl-CoA dehydrogenase / enoyl-CoA hydratase / 3-hydroxybutyryl-CoA epimerase: Hoch_1658, Hoch_3456; 3-hydroxyacyl-CoA dehydrogenase / enoyl-CoA hydratase / 3-hydroxybutyryl-CoA epimerase / enoyl-CoA isomerase: Hoch_1660.
11. (S)-3-Hydroxydodecanoyl-CoA <=> 3-Oxododecanoyl-CoA. (S)-3-Hydroxydodecanoyl-CoA + NAD+ <=> 3-Oxododecanoyl-CoA + NADH + H+ (R04741, EC 1.1.1.35). Catalysed by 3-hydroxyacyl-CoA dehydrogenase / enoyl-CoA hydratase / 3-hydroxybutyryl-CoA epimerase: Hoch_1658, Hoch_3456; 3-hydroxyacyl-CoA dehydrogenase / enoyl-CoA hydratase / 3-hydroxybutyryl-CoA epimerase / enoyl-CoA isomerase: Hoch_1660; 3-hydroxyacyl-CoA dehydrogenase: Hoch_2339, Hoch_6697.
12. 3-Oxododecanoyl-CoA <=> Decanoyl-CoA + Acetyl-CoA. Decanoyl-CoA + Acetyl-CoA <=> CoA + 3-Oxododecanoyl-CoA (R04742, EC 2.3.1.16). Catalysed by acetyl-CoA acyltransferase: Hoch_3455, Hoch_6698.
13. Decanoyl-CoA <=> trans-Dec-2-enoyl-CoA. Decanoyl-CoA + FAD <=> trans-Dec-2-enoyl-CoA + FADH2 (R04754, EC 1.3.8.7, 1.3.8.8). Catalysed by acyl-CoA dehydrogenase: Hoch_1654, Hoch_3365, Hoch_4197, Hoch_5486; long-chain-acyl-CoA dehydrogenase: Hoch_1659.
14. trans-Dec-2-enoyl-CoA <=> (S)-Hydroxydecanoyl-CoA. (S)-Hydroxydecanoyl-CoA <=> trans-Dec-2-enoyl-CoA + H2O (R04744, EC 4.2.1.17). Catalysed by 3-hydroxyacyl-CoA dehydrogenase / enoyl-CoA hydratase / 3-hydroxybutyryl-CoA epimerase: Hoch_1658, Hoch_3456; 3-hydroxyacyl-CoA dehydrogenase / enoyl-CoA hydratase / 3-hydroxybutyryl-CoA epimerase / enoyl-CoA isomerase: Hoch_1660.
15. (S)-Hydroxydecanoyl-CoA <=> 3-Oxodecanoyl-CoA. (S)-Hydroxydecanoyl-CoA + NAD+ <=> 3-Oxodecanoyl-CoA + NADH + H+ (R04743, EC 1.1.1.35). Catalysed by 3-hydroxyacyl-CoA dehydrogenase: Hoch_2339, Hoch_6697.
16. 3-Oxodecanoyl-CoA <=> Octanoyl-CoA + Acetyl-CoA. Octanoyl-CoA + Acetyl-CoA <=> CoA + 3-Oxodecanoyl-CoA (R03778, EC 2.3.1.16). Catalysed by acetyl-CoA acyltransferase: Hoch_3455, Hoch_6698.
17. Octanoyl-CoA <=> trans-Oct-2-enoyl-CoA. Octanoyl-CoA + FAD <=> trans-Oct-2-enoyl-CoA + FADH2 (R03777, EC 1.3.8.7, 1.3.8.8). Catalysed by acyl-CoA dehydrogenase: Hoch_1654, Hoch_3365, Hoch_4197, Hoch_5486; long-chain-acyl-CoA dehydrogenase: Hoch_1659.
18. trans-Oct-2-enoyl-CoA <=> (S)-3-Hydroxyoctanoyl-CoA. (S)-3-Hydroxyoctanoyl-CoA <=> trans-Oct-2-enoyl-CoA + H2O (R04746, EC 4.2.1.17). Catalysed by 3-hydroxyacyl-CoA dehydrogenase / enoyl-CoA hydratase / 3-hydroxybutyryl-CoA epimerase: Hoch_1658, Hoch_3456; 3-hydroxyacyl-CoA dehydrogenase / enoyl-CoA hydratase / 3-hydroxybutyryl-CoA epimerase / enoyl-CoA isomerase: Hoch_1660.
19. (S)-3-Hydroxyoctanoyl-CoA <=> 3-Oxooctanoyl-CoA. (S)-3-Hydroxyoctanoyl-CoA + NAD+ <=> 3-Oxooctanoyl-CoA + NADH + H+ (R04745, EC 1.1.1.35). Catalysed by 3-hydroxyacyl-CoA dehydrogenase / enoyl-CoA hydratase / 3-hydroxybutyryl-CoA epimerase: Hoch_1658, Hoch_3456; 3-hydroxyacyl-CoA dehydrogenase / enoyl-CoA hydratase / 3-hydroxybutyryl-CoA epimerase / enoyl-CoA isomerase: Hoch_1660; 3-hydroxyacyl-CoA dehydrogenase: Hoch_2339, Hoch_6697.
20. 3-Oxooctanoyl-CoA <=> Hexanoyl-CoA + Acetyl-CoA. Hexanoyl-CoA + Acetyl-CoA <=> CoA + 3-Oxooctanoyl-CoA (R04747, EC 2.3.1.16). Catalysed by acetyl-CoA acyltransferase: Hoch_3455, Hoch_6698.
21. Hexanoyl-CoA <=> trans-Hex-2-enoyl-CoA. Hexanoyl-CoA + FAD <=> trans-Hex-2-enoyl-CoA + FADH2 (R04751, EC 1.3.8.1, 1.3.8.7, 1.3.8.8). Catalysed by butyryl-CoA dehydrogenase: Hoch_3778; acyl-CoA dehydrogenase: Hoch_1654, Hoch_3365, Hoch_4197, Hoch_5486; long-chain-acyl-CoA dehydrogenase: Hoch_1659.
22. trans-Hex-2-enoyl-CoA <=> (S)-Hydroxyhexanoyl-CoA. (S)-Hydroxyhexanoyl-CoA <=> trans-Hex-2-enoyl-CoA + H2O (R04749, EC 4.2.1.17). Catalysed by 3-hydroxyacyl-CoA dehydrogenase / enoyl-CoA hydratase / 3-hydroxybutyryl-CoA epimerase: Hoch_1658, Hoch_3456; 3-hydroxyacyl-CoA dehydrogenase / enoyl-CoA hydratase / 3-hydroxybutyryl-CoA epimerase / enoyl-CoA isomerase: Hoch_1660.
23. (S)-Hydroxyhexanoyl-CoA <=> 3-Oxohexanoyl-CoA. (S)-Hydroxyhexanoyl-CoA + NAD+ <=> 3-Oxohexanoyl-CoA + NADH + H+ (R04748, EC 1.1.1.35). Catalysed by 3-hydroxyacyl-CoA dehydrogenase / enoyl-CoA hydratase / 3-hydroxybutyryl-CoA epimerase: Hoch_1658, Hoch_3456; 3-hydroxyacyl-CoA dehydrogenase / enoyl-CoA hydratase / 3-hydroxybutyryl-CoA epimerase / enoyl-CoA isomerase: Hoch_1660; 3-hydroxyacyl-CoA dehydrogenase: Hoch_2339, Hoch_6697.
24. 3-Oxohexanoyl-CoA <=> Butanoyl-CoA + Acetyl-CoA. Acetyl-CoA + Butanoyl-CoA <=> CoA + 3-Oxohexanoyl-CoA (R01177, EC 2.3.1.16, 2.3.1.9). Catalysed by acetyl-CoA C-acetyltransferase: Hoch_1657, Hoch_3781, Hoch_4631; acetyl-CoA acyltransferase: Hoch_3455, Hoch_6698.
25. Butanoyl-CoA <=> Crotonoyl-CoA. Butanoyl-CoA + FAD <=> FADH2 + Crotonoyl-CoA (R01175, EC 1.3.8.1, 1.3.8.7). Catalysed by butyryl-CoA dehydrogenase: Hoch_3778; acyl-CoA dehydrogenase: Hoch_1654, Hoch_3365, Hoch_4197, Hoch_5486.
26. Crotonoyl-CoA <=> (S)-3-Hydroxybutanoyl-CoA. (S)-3-Hydroxybutanoyl-CoA <=> Crotonoyl-CoA + H2O (R03026, EC 4.2.1.150, 4.2.1.17). Catalysed by short-chain-enoyl-CoA hydratase: Hoch_3779, Hoch_5191; 3-hydroxyacyl-CoA dehydrogenase / enoyl-CoA hydratase / 3-hydroxybutyryl-CoA epimerase: Hoch_1658, Hoch_3456; 3-hydroxyacyl-CoA dehydrogenase / enoyl-CoA hydratase / 3-hydroxybutyryl-CoA epimerase / enoyl-CoA isomerase: Hoch_1660.
27. (S)-3-Hydroxybutanoyl-CoA <=> Acetoacetyl-CoA. (S)-3-Hydroxybutanoyl-CoA + NAD+ <=> Acetoacetyl-CoA + NADH + H+ (R01975, EC 1.1.1.35). Catalysed by 3-hydroxyacyl-CoA dehydrogenase / enoyl-CoA hydratase / 3-hydroxybutyryl-CoA epimerase: Hoch_1658, Hoch_3456; 3-hydroxyacyl-CoA dehydrogenase / enoyl-CoA hydratase / 3-hydroxybutyryl-CoA epimerase / enoyl-CoA isomerase: Hoch_1660; 3-hydroxyacyl-CoA dehydrogenase: Hoch_2339, Hoch_6697.
28. Acetoacetyl-CoA <=> Acetyl-CoA. 2 Acetyl-CoA <=> CoA + Acetoacetyl-CoA (R00238, EC 2.3.1.16, 2.3.1.9). Catalysed by acetyl-CoA C-acetyltransferase: Hoch_1657, Hoch_3781, Hoch_4631; acetyl-CoA acyltransferase: Hoch_3455, Hoch_6698.

Citrate cycle (TCA cycle, Krebs cycle) (module M00009, complete in this genome):
1. Acetyl-CoA + Oxaloacetate <=> Citrate. Citrate + CoA <=> Acetyl-CoA + H2O + Oxaloacetate (R00351, EC 2.3.3.1). Catalysed by citrate synthase: Hoch_3584, Hoch_4737.
2. Citrate <=> Isocitrate. Citrate <=> cis-Aconitate + H2O (R01325, EC 4.2.1.3). Catalysed by aconitate hydratase: Hoch_6684. Then: Isocitrate <=> cis-Aconitate + H2O (R01900, EC 4.2.1.3). Catalysed by aconitate hydratase: Hoch_6684. Alternatively: Citrate <=> Isocitrate (R01324, EC 4.2.1.3). Catalysed by aconitate hydratase: Hoch_6684.
3. Isocitrate <=> 2-Oxoglutarate. Isocitrate + NADP+ <=> Oxalosuccinate + NADPH + H+ (R01899, EC 1.1.1.42). Catalysed by isocitrate dehydrogenase: Hoch_1645. Then: Oxalosuccinate <=> 2-Oxoglutarate + CO2 (R00268, EC 1.1.1.42). Catalysed by isocitrate dehydrogenase: Hoch_1645. Alternatively: Isocitrate + NADP+ <=> 2-Oxoglutarate + CO2 + NADPH + H+ (R00267, EC 1.1.1.42). Catalysed by isocitrate dehydrogenase: Hoch_1645. Alternatively: Isocitrate + NAD+ <=> 2-Oxoglutarate + CO2 + NADH + H+ (R00709, EC 1.1.1.41). Catalysed by isocitrate dehydrogenase (NAD+): Hoch_0287.
4. 2-Oxoglutarate + Enzyme N6-(lipoyl)lysine => [Dihydrolipoyllysine-residue succinyltransferase] S-succinyldihydrolipoyllysine. 2-Oxoglutarate + Thiamin diphosphate <=> 3-Carboxy-1-hydroxypropyl-ThPP + CO2 (R00621, EC 1.2.4.2). Catalysed by 2-oxoglutarate dehydrogenase E1 component: Hoch_4994. Then: 3-Carboxy-1-hydroxypropyl-ThPP + Enzyme N6-(lipoyl)lysine <=> [Dihydrolipoyllysine-residue succinyltransferase] S-succinyldihydrolipoyllysine + Thiamin diphosphate (R03316, EC 1.2.4.2). Catalysed by 2-oxoglutarate dehydrogenase E1 component: Hoch_4994. Alternatively: 2-Oxoglutarate + Enzyme N6-(lipoyl)lysine <=> [Dihydrolipoyllysine-residue succinyltransferase] S-succinyldihydrolipoyllysine + CO2 (R01700, EC 1.2.4.2). Catalysed by 2-oxoglutarate dehydrogenase E1 component: Hoch_4994.
5. [Dihydrolipoyllysine-residue succinyltransferase] S-succinyldihydrolipoyllysine => Succinyl-CoA + Enzyme N6-(dihydrolipoyl)lysine. Succinyl-CoA + Enzyme N6-(dihydrolipoyl)lysine <=> CoA + [Dihydrolipoyllysine-residue succinyltransferase] S-succinyldihydrolipoyllysine (R02570, EC 2.3.1.61). Catalysed by 2-oxoglutarate dehydrogenase E2 component (dihydrolipoamide succinyltransferase): Hoch_4995.
6. Enzyme N6-(dihydrolipoyl)lysine <=> Enzyme N6-(lipoyl)lysine. Enzyme N6-(dihydrolipoyl)lysine + NAD+ <=> Enzyme N6-(lipoyl)lysine + NADH + H+ (R07618, EC 1.8.1.4). Catalysed by dihydrolipoyl dehydrogenase: Hoch_0240, Hoch_3234, Hoch_3705, Hoch_4996.
- Alternative to steps 4-5: 2-Oxoglutarate <=> Succinyl-CoA. 2 Reduced ferredoxin + Succinyl-CoA + CO2 + 2 H+ <=> 2 Oxidized ferredoxin + 2-Oxoglutarate + CoA (R01197, EC 1.2.7.11, 1.2.7.3). Catalysed by 2-oxoglutarate/2-oxoacid ferredoxin oxidoreductase subunit alpha: Hoch_0072; 2-oxoglutarate/2-oxoacid ferredoxin oxidoreductase subunit beta: Hoch_0071.
7. Succinyl-CoA <=> Succinate. ATP + Succinate + CoA <=> ADP + Orthophosphate + Succinyl-CoA (R00405, EC 6.2.1.5). Catalysed by succinyl-CoA synthetase alpha subunit: Hoch_5148; succinyl-CoA synthetase beta subunit: Hoch_5147.
8. Succinate <=> Fumarate. Quinone + Succinate <=> Hydroquinone + Fumarate (R02164, EC 1.3.5.1). Catalysed by succinate dehydrogenase flavoprotein subunit: Hoch_5880; succinate dehydrogenase iron-sulfur subunit: Hoch_5879; succinate dehydrogenase cytochrome b subunit: Hoch_5881.
9. Fumarate <=> (S)-Malate. (S)-Malate <=> Fumarate + H2O (R01082, EC 4.2.1.2). Catalysed by fumarate hydratase, class I: Hoch_5566; fumarate hydratase, class II: Hoch_4795.
10. (S)-Malate <=> Oxaloacetate. (S)-Malate + NAD+ <=> Oxaloacetate + NADH + H+ (R00342, EC 1.1.1.37). Catalysed by malate dehydrogenase: Hoch_4268.

Tetrahydrofolate biosynthesis, GTP => THF (module M00126, complete in this genome):
1. GTP <=> Formamidopyrimidine nucleoside triphosphate. GTP + H2O <=> Formamidopyrimidine nucleoside triphosphate (R00428, EC 3.5.4.16). Catalysed by GTP cyclohydrolase IA: Hoch_6562.
2. Formamidopyrimidine nucleoside triphosphate <=> 2,5-Diaminopyrimidine nucleoside triphosphate. Formamidopyrimidine nucleoside triphosphate + H2O <=> 2,5-Diaminopyrimidine nucleoside triphosphate + Formate (R05046, EC 3.5.4.16). Catalysed by GTP cyclohydrolase IA: Hoch_6562.
3. 2,5-Diaminopyrimidine nucleoside triphosphate <=> 2,5-Diamino-6-(5'-triphosphoryl-3',4'-trihydroxy-2'-oxopentyl)-amino-4-oxopyrimidine (R05048, EC 3.5.4.16). Catalysed by GTP cyclohydrolase IA: Hoch_6562.
4. 2,5-Diamino-6-(5'-triphosphoryl-3',4'-trihydroxy-2'-oxopentyl)-amino-4-oxopyrimidine <=> 7,8-Dihydroneopterin 3'-triphosphate. 7,8-Dihydroneopterin 3'-triphosphate + H2O <=> 2,5-Diamino-6-(5'-triphosphoryl-3',4'-trihydroxy-2'-oxopentyl)-amino-4-oxopyrimidine (R04639, EC 3.5.4.16). Catalysed by GTP cyclohydrolase IA: Hoch_6562.
5. 7,8-Dihydroneopterin 3'-triphosphate <=> Dihydroneopterin phosphate. Reaction R04638. No gene is listed for this step.
6. Dihydroneopterin phosphate <=> 7,8-Dihydroneopterin. Reaction R04621. No gene is listed for this step.
- Alternative to steps 5-6: 7,8-Dihydroneopterin 3'-triphosphate <=> 7,8-Dihydroneopterin. 7,8-Dihydroneopterin 3'-triphosphate + 3 H2O <=> 7,8-Dihydroneopterin + 3 Orthophosphate (R04620, EC 3.1.3.1). Catalysed by alkaline phosphatase D: Hoch_1243, Hoch_3815, Hoch_5492.
7. 7,8-Dihydroneopterin <=> 6-(Hydroxymethyl)-7,8-dihydropterin. 7,8-Dihydroneopterin <=> Glycolaldehyde + 6-(Hydroxymethyl)-7,8-dihydropterin (R03504, EC 4.1.2.25). Catalysed by 7,8-dihydroneopterin aldolase/epimerase/oxygenase: Hoch_2194.
8. 6-(Hydroxymethyl)-7,8-dihydropterin <=> 6-Hydroxymethyl-7,8-dihydropterin diphosphate. ATP + 6-(Hydroxymethyl)-7,8-dihydropterin <=> AMP + 6-Hydroxymethyl-7,8-dihydropterin diphosphate (R03503, EC 2.7.6.3). Catalysed by 2-amino-4-hydroxy-6-hydroxymethyldihydropteridine diphosphokinase: Hoch_6873.
9. From the product of step 7: 6-(Hydroxymethyl)-7,8-dihydropterin <=> Dihydropteroate. 6-(Hydroxymethyl)-7,8-dihydropterin + 4-Aminobenzoate <=> Dihydropteroate + H2O (R03066, EC 2.5.1.15). Catalysed by dihydropteroate synthase: Hoch_3549.
10. From the product of step 8: 6-Hydroxymethyl-7,8-dihydropterin diphosphate <=> Dihydropteroate. 6-Hydroxymethyl-7,8-dihydropterin diphosphate + 4-Aminobenzoate <=> Diphosphate + Dihydropteroate (R03067, EC 2.5.1.15). Catalysed by dihydropteroate synthase: Hoch_3549.
11. Dihydropteroate <=> Dihydrofolate. ATP + Dihydropteroate + L-Glutamate <=> ADP + Orthophosphate + Dihydrofolate (R02237, EC 6.3.2.12, 6.3.2.17). Catalysed by dihydrofolate synthase / folylpolyglutamate synthase: Hoch_3755.
12. Dihydrofolate <=> Tetrahydrofolate. Tetrahydrofolate + NAD+ <=> Dihydrofolate + NADH + H+ (R00936, EC 1.5.1.3). Catalysed by dihydrofolate reductase: Hoch_5413. Alternatively: Tetrahydrofolate + NADP+ <=> Dihydrofolate + NADPH + H+ (R00939, EC 1.5.1.3). Catalysed by dihydrofolate reductase: Hoch_5413.

Glycolysis (Embden-Meyerhof pathway), glucose => pyruvate (module M00001, complete in this genome):
1. alpha-D-Glucose <=> alpha-D-Glucose 6-phosphate. ATP + alpha-D-Glucose <=> ADP + alpha-D-Glucose 6-phosphate (R01786, EC 2.7.1.2). Catalysed by glucokinase: Hoch_5050. Alternatively: Polyphosphate + alpha-D-Glucose <=> Polyphosphate + alpha-D-Glucose 6-phosphate (R02189, EC 2.7.1.63). Catalysed by polyphosphate glucokinase: Hoch_3258.
2. alpha-D-Glucose 6-phosphate <=> D-Fructose 6-phosphate (R13199, EC 5.3.1.9). Catalysed by glucose-6-phosphate isomerase: Hoch_2369.
3. D-Fructose 6-phosphate <=> D-Fructose 1,6-bisphosphate. ATP + D-Fructose 6-phosphate <=> ADP + D-Fructose 1,6-bisphosphate (R00756, EC 2.7.1.11). Catalysed by ATP-dependent phosphofructokinase / diphosphate-dependent phosphofructokinase: Hoch_2276.
4. D-Fructose 1,6-bisphosphate <=> Glycerone phosphate + D-Glyceraldehyde 3-phosphate (R01068, EC 4.1.2.13). Catalysed by fructose-bisphosphate aldolase, class I: Hoch_6036.
5. Glycerone phosphate <=> D-Glyceraldehyde 3-phosphate. D-Glyceraldehyde 3-phosphate <=> Glycerone phosphate (R01015, EC 5.3.1.1). Catalysed by triosephosphate isomerase (TIM): Hoch_3268.
6. D-Glyceraldehyde 3-phosphate <=> 3-Phospho-D-glyceroyl phosphate. D-Glyceraldehyde 3-phosphate + Orthophosphate + NAD+ <=> 3-Phospho-D-glyceroyl phosphate + NADH + H+ (R01061, EC 1.2.1.12). Catalysed by glyceraldehyde 3-phosphate dehydrogenase (phosphorylating): Hoch_3270.
7. 3-Phospho-D-glyceroyl phosphate <=> 3-Phospho-D-glycerate. ATP + 3-Phospho-D-glycerate <=> ADP + 3-Phospho-D-glyceroyl phosphate (R01512, EC 2.7.2.3). Catalysed by phosphoglycerate kinase: Hoch_3269.
8. 3-Phospho-D-glycerate <=> 2-Phospho-D-glycerate. 2-Phospho-D-glycerate <=> 3-Phospho-D-glycerate (R01518, EC 5.4.2.11, 5.4.2.12). Catalysed by 2,3-bisphosphoglycerate-independent phosphoglycerate mutase: Hoch_6862; 2,3-bisphosphoglycerate-dependent phosphoglycerate mutase: Hoch_0187.
9. 2-Phospho-D-glycerate <=> Phosphoenolpyruvate. 2-Phospho-D-glycerate <=> Phosphoenolpyruvate + H2O (R00658, EC 4.2.1.11). Catalysed by enolase 1/2/3: Hoch_2249.
10. Phosphoenolpyruvate <=> Pyruvate. ATP + Pyruvate <=> ADP + Phosphoenolpyruvate (R00200, EC 2.7.1.40). Catalysed by pyruvate kinase: Hoch_4428.

Lysine biosynthesis, succinyl-DAP pathway, aspartate => lysine (module M00016, complete in this genome):
1. L-Aspartate <=> 4-Phospho-L-aspartate. ATP + L-Aspartate <=> ADP + 4-Phospho-L-aspartate (R00480, EC 2.7.2.4). Catalysed by aspartate kinase: Hoch_1786, Hoch_4360, Hoch_4947, Hoch_6167, Hoch_6475.
2. 4-Phospho-L-aspartate <=> L-Aspartate 4-semialdehyde. L-Aspartate 4-semialdehyde + Orthophosphate + NADP+ <=> 4-Phospho-L-aspartate + NADPH + H+ (R02291, EC 1.2.1.11). Catalysed by aspartate-semialdehyde dehydrogenase: Hoch_2542, Hoch_4359, Hoch_6171.
3. L-Aspartate 4-semialdehyde <=> (2S,4S)-4-Hydroxy-2,3,4,5-tetrahydrodipicolinate. L-Aspartate 4-semialdehyde + Pyruvate <=> (2S,4S)-4-Hydroxy-2,3,4,5-tetrahydrodipicolinate + H2O (R10147, EC 4.3.3.7). Catalysed by 4-hydroxy-tetrahydrodipicolinate synthase: Hoch_2438.
4. (2S,4S)-4-Hydroxy-2,3,4,5-tetrahydrodipicolinate <=> 2,3,4,5-Tetrahydrodipicolinate. 2,3,4,5-Tetrahydrodipicolinate + NAD+ + H2O <=> (2S,4S)-4-Hydroxy-2,3,4,5-tetrahydrodipicolinate + NADH + H+ (R04198, EC 1.17.1.8). Catalysed by 4-hydroxy-tetrahydrodipicolinate reductase: Hoch_2439. Alternatively: 2,3,4,5-Tetrahydrodipicolinate + NADP+ + H2O <=> (2S,4S)-4-Hydroxy-2,3,4,5-tetrahydrodipicolinate + NADPH + H+ (R04199, EC 1.17.1.8). Catalysed by 4-hydroxy-tetrahydrodipicolinate reductase: Hoch_2439.
5. 2,3,4,5-Tetrahydrodipicolinate <=> N-Succinyl-2-L-amino-6-oxoheptanedioate. Succinyl-CoA + 2,3,4,5-Tetrahydrodipicolinate + H2O <=> CoA + N-Succinyl-2-L-amino-6-oxoheptanedioate (R04365, EC 2.3.1.117). Catalysed by 2,3,4,5-tetrahydropyridine-2,6-dicarboxylate N-succinyltransferase: Hoch_5272.
6. N-Succinyl-2-L-amino-6-oxoheptanedioate <=> N-Succinyl-LL-2,6-diaminoheptanedioate. N-Succinyl-LL-2,6-diaminoheptanedioate + 2-Oxoglutarate <=> N-Succinyl-2-L-amino-6-oxoheptanedioate + L-Glutamate (R04475, EC 2.6.1.17). Catalysed by acetylornithine/N-succinyldiaminopimelate aminotransferase: Hoch_0395; N-succinyldiaminopimelate aminotransferase: Hoch_2519.
7. N-Succinyl-LL-2,6-diaminoheptanedioate <=> LL-2,6-Diaminoheptanedioate. N-Succinyl-LL-2,6-diaminoheptanedioate + H2O <=> Succinate + LL-2,6-Diaminoheptanedioate (R02734, EC 3.5.1.18). Catalysed by succinyl-diaminopimelate desuccinylase: Hoch_5271.
